UTP and CTP de novo biosynthesis in an organism or community that the file does not name
Subsystem of filtered-Reactions.tbl (DriesClose/Validation-PaRMMoSaHN), a genome-scale metabolic model of an organism or community that the file does not name. It holds 17 reactions and 4 genes.

reaction | equation | compartment | EC | gene rule | PMID
rxn00107_c0: ATP:2'-deoxy-5-hydroxymethylcytidine-5'-diphosphate phosphotransferase | ATP + 2'-Deoxy-5-hydroxymethylcytidine-5'-diphosphate <-> ADP + 2'-Deoxy-5-hydroxymethylcytidine-5'-triphosphate | cytosol | 2.7.4.6 | BCPNCO_15880 | -
rxn00117_c0: ATP:UDP phosphotransferase | ATP + UDP <-> ADP + UTP | cytosol | 2.7.4.6 | BCPNCO_15880 | -
rxn00410_c0: UTP:ammonia ligase(ADP-forming) | NH3 + ATP + UTP -> Phosphate + 2 H+ + ADP + CTP | cytosol | 6.3.4.2 | BCPNCO_14800 | -
rxn00409_c0: ATP:CDP phosphotransferase | ATP + CDP <-> ADP + CTP | cytosol | 2.7.4.6 | BCPNCO_15880 | -
rxn00412_c0: UTP:L-glutamine amido-ligase (ADP-forming) | H2O + ATP + L-Glutamine + UTP -> Phosphate + 2 H+ + ADP + L-Glutamate + CTP | cytosol | 6.3.4.2 | BCPNCO_14800 | -
rxn00119_c0: ATP:UMP phosphotransferase | H+ + ATP + UMP <-> ADP + UDP | cytosol | 2.7.4.22, 2.7.4.14, 2.7.4.5 | BCPNCO_09240 | -
rxn00237_c0: ATP:GDP phosphotransferase | ATP + GDP <-> ADP + GTP | cytosol | 2.7.4.6 | BCPNCO_15880 | -
rxn00238_c0: ATP:nucleoside-diphosphate phosphotransferase | ATP + NDP <-> ADP + NTP | cytosol | 2.7.4.6 | BCPNCO_15880 | -
rxn00364_c0: ATP:CMP phosphotransferase | H+ + ATP + CMP -> ADP + CDP | cytosol | 2.7.4.22, 2.7.4.14, 2.7.4.5 | BCPNCO_09240 or BCPNCO_09525 | -
rxn00515_c0: ATP:IDP phosphotransferase | ATP + IDP <-> ADP + ITP | cytosol | 2.7.4.6 | BCPNCO_15880 | -
rxn00839_c0: ATP:dADP phosphotransferase | ATP + dADP <-> ADP + dATP | cytosol | 2.7.4.6 | BCPNCO_15880 | -
rxn01219_c0: ATP:dCMP phosphotransferase | H+ + ATP + dCMP <-> ADP + dCDP | cytosol | 2.7.4.22, 2.7.4.14, 2.7.4.5 | BCPNCO_09240 or BCPNCO_09525 | -
rxn01673_c0: ATP:dCDP phosphotransferase | ATP + dCDP <-> ADP + dCTP | cytosol | 2.7.4.6 | BCPNCO_15880 | -
rxn01353_c0: ATP:dGDP phosphotransferase | ATP + dGDP <-> ADP + dGTP | cytosol | 2.7.4.6 | BCPNCO_15880 | -
rxn01512_c0: ATP:dTDP phosphotransferase | ATP + dTDP <-> ADP + TTP | cytosol | 2.7.4.6 | BCPNCO_15880 | -
rxn01678_c0: ATP:dUDP phosphotransferase | ATP + dUDP <-> ADP + dUTP | cytosol | 2.7.4.6 | BCPNCO_15880 | -
rxn02517_c0: ATP:dIDP phosphotransferase | ATP + dIDP <-> ADP + dITP | cytosol | 2.7.4.6 | BCPNCO_15880 | -

Genes: BCPNCO_15880, BCPNCO_09240, BCPNCO_09525, BCPNCO_14800